One subsystem of BH (cumbof/muODE), a genome-scale metabolic model of an organism or community that the file does not name: 10 reactions and 2 genes.

1. (2E,6E)-farnesyl-diphosphate:isopentenyl-diphosphate cistransferase (adding 8 isopentenyl units), EC 2.5.1.31
   7 Isopentenyldiphosphate + trans,trans,cis-Geranylgeranyl diphosphate => 7 PPi + 7 H+ + Bactoprenyl diphosphate  (cytosol)
   Genes: CP136423_1_2318

2. Undecaprenyl-diphosphate phosphohydrolase, EC 3.6.1.27
   H2O + Bactoprenyl diphosphate => Phosphate + 2 H+ + Undecaprenylphosphate  (cytosol)
   Genes: CP136423_1_2758

3. Undecaprenyl diphosphate synthase, EC 2.5.1.31
   8 Isopentenyldiphosphate + Farnesyldiphosphate => 8 PPi + 8 H+ + Bactoprenyl diphosphate  (cytosol)
   Genes: CP136423_1_2318

4. trans,trans,cis-geranylgeranyl-diphosphate:isopentenyl-diphosphate, EC 2.5.1.31
   H+ + Isopentenyldiphosphate + trans,trans,cis-Geranylgeranyl diphosphate => PPi + ditrans,dicis-Pentaprenyl diphosphate  (cytosol)
   Genes: CP136423_1_2318

5. ditrans,dicis-pentaprenyl-diphosphate:isopentenyl-diphosphate, EC 2.5.1.31
   Isopentenyldiphosphate + ditrans,dicis-Pentaprenyl diphosphate => PPi + H+ + ditrans,tricis-Hexaprenyl diphosphate  (cytosol)
   Genes: CP136423_1_2318

6. ditrans,tricis-hexaprenyl-diphosphate:isopentenyl-diphosphate, EC 2.5.1.31
   Isopentenyldiphosphate + ditrans,tricis-Hexaprenyl diphosphate => PPi + H+ + ditrans,tetracis-Heptaprenyl diphosphate  (cytosol)
   Genes: CP136423_1_2318

7. ditrans,tetracis-heptaprenyl-diphosphate:isopentenyl-diphosphate, EC 2.5.1.31
   Isopentenyldiphosphate + ditrans,tetracis-Heptaprenyl diphosphate => PPi + H+ + ditrans,pentacis-Octaprenyl diphosphate  (cytosol)
   Genes: CP136423_1_2318

8. ditrans,pentacis-octaprenyl-diphosphate:isopentenyl-diphosphate, EC 2.5.1.31
   Isopentenyldiphosphate + ditrans,pentacis-Octaprenyl diphosphate => PPi + H+ + ditrans,hexacis-Nonaprenyl diphosphate  (cytosol)
   Genes: CP136423_1_2318

9. ditrans,hexacis-nonaprenyl-diphosphate:isopentenyl-diphosphate, EC 2.5.1.31
   Isopentenyldiphosphate + ditrans,hexacis-Nonaprenyl diphosphate => PPi + 3 H+ + all trans Decaprenyl diphosphate  (cytosol)
   Genes: CP136423_1_2318

10. Di-trans-poly-cis-decaprenylcistransferase, EC 2.5.1.31
   Isopentenyldiphosphate + all trans Decaprenyl diphosphate => PPi + H+ + Bactoprenyl diphosphate  (cytosol)
   Genes: CP136423_1_2318

Genes: CP136423_1_2758, CP136423_1_2318

Subsystem: di-trans,poly-cis-undecaprenyl phosphate biosynthesis